Reactions with no subsystem in an organism or community that the file does not name (part 26 of 113)
Subsystem of modelKMX_galactosidase (edkerk/pcSecYeastSpecies), a genome-scale metabolic model of an organism or community that the file does not name. It holds 17129 reactions and 738 genes.

- GDP-alpha-D-mannose[Golgi] + KLMA 30276 M8[Golgi] -> GDP[Golgi] + KLMA 30276 M8 GNG G1[Golgi] in the Golgi. KLMA 30276 M8 GLNG Golgi N linked glycosylation I sec Och1p complex, no gene assigned.
- GDP-alpha-D-mannose[Golgi] + KLMA 30276 M8 GNG G1[Golgi] -> GDP[Golgi] + KLMA 30276 M8 GNG G2[Golgi] in the Golgi. KLMA 30276 M8 GLNG Golgi N linked glycosylation II sec MPOLI complex, no gene assigned.
- 7.8 GDP-alpha-D-mannose[Golgi] + KLMA 30276 M8 GNG G2[Golgi] -> 7.8 GDP[Golgi] + KLMA 30276 M8 GNG G3[Golgi] in the Golgi. KLMA 30276 M8 GLNG Golgi N linked glycosylation III sec MPoLII complex, no gene assigned.
- GDP-alpha-D-mannose[Golgi] + KLMA 30276 M8 GNG G3[Golgi] -> GDP[Golgi] + KLMA 30276 M8 GNG G4[Golgi] in the Golgi. KLMA 30276 M8 GLNG Golgi N linked glycosylation II sec Mnn1p Mnn2p Mnn5p complex, no gene assigned.
- KLMA 30276 M8 GNG G4[Golgi] -> KLMA 30276 M8 GNG G4 mature[Golgi] in the Golgi. KLMA_30276_M8_GNG_G4 Mature, no gene assigned.
- KLMA_30281_M9_misf -> KLMA_30281_M9_misf_G1 in the endoplasmic reticulum. KLMA 30281 M9 ERAD2B, no gene assigned.
- KLMA_30281_M9_misf_G3 -> KLMA_30281_M9_misf_G4 in the endoplasmic reticulum. KLMA 30281 M9 GPImisfoldII, no gene assigned.
- KLMA_30281_M9_misf_G4 -> KLMA_30281_M9_misf_G5 in the endoplasmic reticulum. KLMA_30281_M9_Survaliancecplx formation of misfoled protein_Yos9p_Hrd3p_Hrd1p_Usa1p_Der1p, no gene assigned.
- KLMA 30281 misfolding -> KLMA 30281 subunit in the cytoplasm. KLMA_30281_degradation_misfolding_c, no gene assigned.
- 656 ATP + 656 H2O + KLMA 30281 subunit -> 656 H+ + 656 ADP + 656 phosphate + 38 L-glycine + 47 L-serine + 38 L-glutamate + 21 L-glutamine + 22 L-aspartate + 29 L-alanine + 22 L-asparagine + 15 L-arginine + 34 L-threonine + 11 L-cysteine + 5 L-tryptophan + 8 L-methionine + 51 L-leucine + 38 L-valine + 18 L-isoleucine + 33 L-lysine + 31 L-proline + 12 L-histidine + 19 L-phenylalanine + 14 L-tyrosine in the cytoplasm. r_KLMA_30281_subunit_degradation, no gene assigned.
- KLMA_30281_M9_misf -> KLMA_30281_M9_misf2 in the endoplasmic reticulum. KLMA 30281 M9 cycle accumulation, no gene assigned.
- 3 GDP-alpha-D-mannose[Golgi] + KLMA 30281 M8[Golgi] -> 3 GDP[Golgi] + KLMA 30281 M8 GNG G1[Golgi] in the Golgi. KLMA 30281 M8 GLNG Golgi N linked glycosylation I sec Och1p complex, no gene assigned.
- 3 GDP-alpha-D-mannose[Golgi] + KLMA 30281 M8 GNG G1[Golgi] -> 3 GDP[Golgi] + KLMA 30281 M8 GNG G2[Golgi] in the Golgi. KLMA 30281 M8 GLNG Golgi N linked glycosylation II sec MPOLI complex, no gene assigned.
- 23.4 GDP-alpha-D-mannose[Golgi] + KLMA 30281 M8 GNG G2[Golgi] -> 23.4 GDP[Golgi] + KLMA 30281 M8 GNG G3[Golgi] in the Golgi. KLMA 30281 M8 GLNG Golgi N linked glycosylation III sec MPoLII complex, no gene assigned.
- 3 GDP-alpha-D-mannose[Golgi] + KLMA 30281 M8 GNG G3[Golgi] -> 3 GDP[Golgi] + KLMA 30281 M8 GNG G4[Golgi] in the Golgi. KLMA 30281 M8 GLNG Golgi N linked glycosylation II sec Mnn1p Mnn2p Mnn5p complex, no gene assigned.
- KLMA 30281 M8 GNG G4[Golgi] -> KLMA 30281 M8 GNG G4 mature[Golgi] in the Golgi. KLMA_30281_M8_GNG_G4 Mature, no gene assigned.
- KLMA 30281 M8 GNG G4 mature[Golgi] -> KLMA 30281 folding[Golgi] in the Golgi. KLMA 30281 M8 GNG G4 mature transportFromGolgiToOthercompartment, no gene assigned.
- KLMA 30292 peptide -> KLMA 30292 folding in the mitochondrion. KLMA_30292 folding into m, no gene assigned.
- KLMA 30292 folding -> KLMA 30292 misfolding in the mitochondrion. KLMA_30292 Misfolding, no gene assigned.
- KLMA 30292 misfolding -> KLMA 30292 subunit in the mitochondrion. KLMA_30292 Misfolding, no gene assigned.
- KLMA 30300 peptide -> KLMA 30300 folding in the nucleus. KLMA_30300 folding into n, no gene assigned.
- KLMA 30300 folding -> KLMA 30300 misfolding in the nucleus. KLMA_30300 Misfolding, no gene assigned.
- KLMA 30300 misfolding -> KLMA 30300 subunit in the nucleus. KLMA_30300 Misfolding, no gene assigned.
- KLMA_30302_M9_misf -> KLMA_30302_M9_misf_G1 in the endoplasmic reticulum. KLMA 30302 M9 ERAD2B, no gene assigned.
- KLMA_30302_M9_misf_G3 -> KLMA_30302_M9_misf_G4 in the endoplasmic reticulum. KLMA 30302 M9 GPImisfoldII, no gene assigned.
- KLMA_30302_M9_misf_G4 -> KLMA_30302_M9_misf_G5 in the endoplasmic reticulum. KLMA 30302 M9 sec Cue1p Ubc6p Ubc7p Hrd1p Hrd3p Der1p complex, no gene assigned.
- KLMA_30302_M9_misf_G4 -> KLMA_30302_M9_misf_G5 in the endoplasmic reticulum. KLMA 30302 M9 ERADM2 sec Cue1p Ubc6p Ubc7p Doa10p complex, no gene assigned.
- KLMA 30302 misfolding -> KLMA 30302 subunit in the cytoplasm. KLMA_30302_degradation_misfolding_c, no gene assigned.
- 1277 ATP + 1277 H2O + KLMA 30302 subunit -> 1277 H+ + 1277 ADP + 1277 phosphate + 58 L-glycine + 81 L-serine + 32 L-glutamate + 41 L-glutamine + 47 L-aspartate + 53 L-alanine + 45 L-asparagine + 30 L-arginine + 55 L-threonine + 19 L-cysteine + 21 L-tryptophan + 24 L-methionine + 124 L-leucine + 62 L-valine + 89 L-isoleucine + 43 L-lysine + 37 L-proline + 22 L-histidine + 68 L-phenylalanine + 33 L-tyrosine in the cytoplasm. r_KLMA_30302_subunit_degradation, no gene assigned.
- KLMA_30302_M9_misf -> KLMA_30302_M9_misf2 in the endoplasmic reticulum. KLMA 30302 M9 cycle accumulation, no gene assigned.
- 3 GDP-alpha-D-mannose[Golgi] + KLMA 30302 M8[Golgi] -> 3 GDP[Golgi] + KLMA 30302 M8 GNG G1[Golgi] in the Golgi. KLMA 30302 M8 GLNG Golgi N linked glycosylation I sec Och1p complex, no gene assigned.
- 3 GDP-alpha-D-mannose[Golgi] + KLMA 30302 M8 GNG G1[Golgi] -> 3 GDP[Golgi] + KLMA 30302 M8 GNG G2[Golgi] in the Golgi. KLMA 30302 M8 GLNG Golgi N linked glycosylation II sec MPOLI complex, no gene assigned.
- 23.4 GDP-alpha-D-mannose[Golgi] + KLMA 30302 M8 GNG G2[Golgi] -> 23.4 GDP[Golgi] + KLMA 30302 M8 GNG G3[Golgi] in the Golgi. KLMA 30302 M8 GLNG Golgi N linked glycosylation III sec MPoLII complex, no gene assigned.
- 3 GDP-alpha-D-mannose[Golgi] + KLMA 30302 M8 GNG G3[Golgi] -> 3 GDP[Golgi] + KLMA 30302 M8 GNG G4[Golgi] in the Golgi. KLMA 30302 M8 GLNG Golgi N linked glycosylation II sec Mnn1p Mnn2p Mnn5p complex, no gene assigned.
- KLMA 30302 M8 GNG G4[Golgi] -> KLMA 30302 M8 GNG G4 mature[Golgi] in the Golgi. KLMA_30302_M8_GNG_G4 Mature, no gene assigned.
- KLMA_30305_M9_misf -> KLMA_30305_M9_misf_G1 in the endoplasmic reticulum. KLMA 30305 M9 ERAD2B, no gene assigned.
- KLMA_30305_M9_misf_G3 -> KLMA_30305_M9_misf_G4 in the endoplasmic reticulum. KLMA 30305 M9 GPImisfoldII, no gene assigned.
- KLMA_30305_M9_misf_G4 -> KLMA_30305_M9_misf_G5 in the endoplasmic reticulum. KLMA_30305_M9_Survaliancecplx formation of misfoled protein_Yos9p_Hrd3p_Hrd1p_Usa1p_Der1p, no gene assigned.
- KLMA 30305 misfolding -> KLMA 30305 subunit in the cytoplasm. KLMA_30305_degradation_misfolding_c, no gene assigned.
- 915 ATP + 915 H2O + KLMA 30305 subunit -> 915 H+ + 915 ADP + 915 phosphate + 49 L-glycine + 60 L-serine + 27 L-glutamate + 14 L-glutamine + 26 L-aspartate + 78 L-alanine + 19 L-asparagine + 21 L-arginine + 49 L-threonine + 10 L-cysteine + 13 L-tryptophan + 24 L-methionine + 66 L-leucine + 61 L-valine + 61 L-isoleucine + 27 L-lysine + 25 L-proline + 7 L-histidine + 34 L-phenylalanine + 34 L-tyrosine in the cytoplasm. r_KLMA_30305_subunit_degradation, no gene assigned.
- KLMA_30305_M9_misf -> KLMA_30305_M9_misf2 in the endoplasmic reticulum. KLMA 30305 M9 cycle accumulation, no gene assigned.
- 2 GDP-alpha-D-mannose[Golgi] + KLMA 30305 M8[Golgi] -> 2 GDP[Golgi] + KLMA 30305 M8 GNG G1[Golgi] in the Golgi. KLMA 30305 M8 GLNG Golgi N linked glycosylation I sec Och1p complex, no gene assigned.
- 2 GDP-alpha-D-mannose[Golgi] + KLMA 30305 M8 GNG G1[Golgi] -> 2 GDP[Golgi] + KLMA 30305 M8 GNG G2[Golgi] in the Golgi. KLMA 30305 M8 GLNG Golgi N linked glycosylation II sec MPOLI complex, no gene assigned.
- 15.6 GDP-alpha-D-mannose[Golgi] + KLMA 30305 M8 GNG G2[Golgi] -> 15.6 GDP[Golgi] + KLMA 30305 M8 GNG G3[Golgi] in the Golgi. KLMA 30305 M8 GLNG Golgi N linked glycosylation III sec MPoLII complex, no gene assigned.
- 2 GDP-alpha-D-mannose[Golgi] + KLMA 30305 M8 GNG G3[Golgi] -> 2 GDP[Golgi] + KLMA 30305 M8 GNG G4[Golgi] in the Golgi. KLMA 30305 M8 GLNG Golgi N linked glycosylation II sec Mnn1p Mnn2p Mnn5p complex, no gene assigned.
- KLMA 30305 M8 GNG G4[Golgi] -> KLMA 30305 M8 GNG G4 mature[Golgi] in the Golgi. KLMA_30305_M8_GNG_G4 Mature, no gene assigned.
- KLMA_30310_misf -> KLMA_30310_misf_G1 in the endoplasmic reticulum. KLMA_30310_ERAD2B, no gene assigned.
- KLMA_30310_misf_G1 -> KLMA_30310_misf_G2 in the endoplasmic reticulum. KLMA_30310_ER no real function3, no gene assigned.
- KLMA_30310_misf_G2 -> KLMA_30310_misf_G3 in the endoplasmic reticulum. KLMA_30310_ER no real function4, no gene assigned.
- KLMA_30310_misf_G3 -> KLMA_30310_misf_G4 in the endoplasmic reticulum. KLMA 30310 GPImisfoldII, no gene assigned.
- KLMA_30310_misf_G4 -> KLMA_30310_misf_G5 in the endoplasmic reticulum. KLMA_30310_Survaliancecplx formation of misfoled protein_Yos9p_Hrd3p_Hrd1p_Usa1p_Der1p, no gene assigned.
- KLMA 30310 misf G6 -> KLMA 30310 misfolding in the cytoplasm. KLMA 30310 ERAD sec Dsk2p Rad23p Uba1p complex, no gene assigned.
- KLMA 30310 misfolding -> KLMA 30310 subunit in the cytoplasm. KLMA_30310_degradation_misfolding_c, no gene assigned.
- 640 ATP + 640 H2O + KLMA 30310 subunit -> 640 H+ + 640 ADP + 640 phosphate + 48 L-glycine + 36 L-serine + 12 L-glutamate + 10 L-glutamine + 18 L-aspartate + 42 L-alanine + 18 L-asparagine + 19 L-arginine + 28 L-threonine + 11 L-cysteine + 10 L-tryptophan + 12 L-methionine + 60 L-leucine + 37 L-valine + 40 L-isoleucine + 22 L-lysine + 19 L-proline + 5 L-histidine + 28 L-phenylalanine + 19 L-tyrosine in the cytoplasm. r_KLMA_30310_subunit_degradation, no gene assigned.
- KLMA_30310_misf -> KLMA_30310_misf2 in the endoplasmic reticulum. KLMA_30310_cycle_accumulation, no gene assigned.
- KLMA_30310[Golgi] -> KLMA 30310 mature[Golgi] in the Golgi. KLMA_30310 Mature, no gene assigned.
- KLMA 30312 peptide -> KLMA 30312 folding in the mitochondrion. KLMA_30312 folding into m, no gene assigned.
- KLMA 30312 folding -> KLMA 30312 misfolding in the mitochondrion. KLMA_30312 Misfolding, no gene assigned.
- KLMA 30312 misfolding -> KLMA 30312 subunit in the mitochondrion. KLMA_30312 Misfolding, no gene assigned.
- KLMA 30325 peptide -> KLMA 30325 folding in the peroxisome. KLMA_30325 folding into p, no gene assigned.
- KLMA 30325 folding -> KLMA 30325 misfolding in the peroxisome. KLMA_30325 Misfolding, no gene assigned.
- KLMA 30325 misfolding -> KLMA 30325 subunit in the peroxisome. KLMA_30325 Misfolding, no gene assigned.
- KLMA_30327_misf -> KLMA_30327_misf_G1 in the endoplasmic reticulum. KLMA_30327_ERAD2B, no gene assigned.
- KLMA_30327_misf_G1 -> KLMA_30327_misf_G2 in the endoplasmic reticulum. KLMA_30327_ER no real function3, no gene assigned.
- KLMA_30327_misf_G2 -> KLMA_30327_misf_G3 in the endoplasmic reticulum. KLMA_30327_ER no real function4, no gene assigned.
- KLMA_30327_misf_G3 -> KLMA_30327_misf_G4 in the endoplasmic reticulum. KLMA 30327 GPImisfoldII, no gene assigned.
- KLMA_30327_misf_G4 -> KLMA_30327_misf_G5 in the endoplasmic reticulum. KLMA 30327 sec Cue1p Ubc6p Ubc7p Hrd1p Hrd3p Der1p complex, no gene assigned.
- KLMA_30327_misf_G4 -> KLMA_30327_misf_G5 in the endoplasmic reticulum. KLMA_30327_ERADM2_sec_Cue1p_Ubc6p_Ubc7p_Doa10p_complex, no gene assigned.
- KLMA 30327 misf G6 -> KLMA 30327 misfolding in the cytoplasm. KLMA 30327 ERAD sec Dsk2p Rad23p Uba1p complex, no gene assigned.
- KLMA 30327 misfolding -> KLMA 30327 subunit in the cytoplasm. KLMA_30327_degradation_misfolding_c, no gene assigned.
- 932 ATP + 932 H2O + KLMA 30327 subunit -> 932 H+ + 932 ADP + 932 phosphate + 35 L-glycine + 57 L-serine + 40 L-glutamate + 19 L-glutamine + 39 L-aspartate + 48 L-alanine + 32 L-asparagine + 42 L-arginine + 38 L-threonine + 8 L-cysteine + 6 L-tryptophan + 16 L-methionine + 68 L-leucine + 57 L-valine + 55 L-isoleucine + 53 L-lysine + 37 L-proline + 19 L-histidine + 30 L-phenylalanine + 19 L-tyrosine in the cytoplasm. r_KLMA_30327_subunit_degradation, no gene assigned.
- KLMA_30327_misf -> KLMA_30327_misf2 in the endoplasmic reticulum. KLMA_30327_cycle_accumulation, no gene assigned.
- KLMA_30327[Golgi] -> KLMA 30327 mature[Golgi] in the Golgi. KLMA_30327 Mature, no gene assigned.
- KLMA_30327_mature -> KLMA_30327_folding in the endoplasmic reticulum. KLMA_30327_mature_GLER3_final demand, no gene assigned.
- KLMA_30348_misf -> KLMA_30348_misf_G1 in the endoplasmic reticulum. KLMA_30348_ERAD2B, no gene assigned.
- KLMA_30348_misf_G1 -> KLMA_30348_misf_G2 in the endoplasmic reticulum. KLMA_30348_ER no real function3, no gene assigned.
- KLMA_30348_misf_G2 -> KLMA_30348_misf_G3 in the endoplasmic reticulum. KLMA_30348_ER no real function4, no gene assigned.
- KLMA_30348_misf_G3 -> KLMA_30348_misf_G4 in the endoplasmic reticulum. KLMA 30348 GPImisfoldII, no gene assigned.
- KLMA_30348_misf_G4 -> KLMA_30348_misf_G5 in the endoplasmic reticulum. KLMA 30348 sec Cue1p Ubc6p Ubc7p Hrd1p Hrd3p Der1p complex, no gene assigned.
- KLMA_30348_misf_G4 -> KLMA_30348_misf_G5 in the endoplasmic reticulum. KLMA_30348_ERADM2_sec_Cue1p_Ubc6p_Ubc7p_Doa10p_complex, no gene assigned.
- KLMA 30348 misf G6 -> KLMA 30348 misfolding in the cytoplasm. KLMA 30348 ERAD sec Dsk2p Rad23p Uba1p complex, no gene assigned.
- KLMA 30348 misfolding -> KLMA 30348 subunit in the cytoplasm. KLMA_30348_degradation_misfolding_c, no gene assigned.
- 401 ATP + 401 H2O + KLMA 30348 subunit -> 401 H+ + 401 ADP + 401 phosphate + 27 L-glycine + 16 L-serine + 16 L-glutamate + 9 L-glutamine + 7 L-aspartate + 35 L-alanine + 12 L-asparagine + 13 L-arginine + 14 L-threonine + 6 L-cysteine + 6 L-tryptophan + 13 L-methionine + 25 L-leucine + 23 L-valine + 20 L-isoleucine + 9 L-lysine + 19 L-proline + 8 L-histidine + 21 L-phenylalanine + 11 L-tyrosine in the cytoplasm. r_KLMA_30348_subunit_degradation, no gene assigned.
- KLMA_30348_misf -> KLMA_30348_misf2 in the endoplasmic reticulum. KLMA_30348_cycle_accumulation, no gene assigned.
- KLMA_30348[Golgi] -> KLMA 30348 mature[Golgi] in the Golgi. KLMA_30348 Mature, no gene assigned.
- KLMA_30349_OG_M1_M9_misf -> KLMA_30349_OG_M1_M9_misf_G1 in the endoplasmic reticulum. KLMA 30349 OG M1 M9 ERAD2B, no gene assigned.
- KLMA_30349_OG_M1_M9_misf_G3 -> KLMA_30349_OG_M1_M9_misf_G4 in the endoplasmic reticulum. KLMA 30349 OG M1 M9 GPImisfoldII, no gene assigned.
- KLMA_30349_OG_M1_M9_misf_G4 -> KLMA_30349_OG_M1_M9_misf_G5 in the endoplasmic reticulum. KLMA_30349_OG_M1_M9_Survaliancecplx formation of misfoled protein_Yos9p_Hrd3p_Hrd1p_Usa1p_Der1p, no gene assigned.
- KLMA 30349 misfolding -> KLMA 30349 subunit in the cytoplasm. KLMA_30349_degradation_misfolding_c, no gene assigned.
- 566 ATP + 566 H2O + KLMA 30349 subunit -> 566 H+ + 566 ADP + 566 phosphate + 24 L-glycine + 28 L-serine + 31 L-glutamate + 12 L-glutamine + 33 L-aspartate + 21 L-alanine + 25 L-asparagine + 17 L-arginine + 23 L-threonine + 8 L-cysteine + 11 L-tryptophan + 5 L-methionine + 23 L-leucine + 21 L-valine + 23 L-isoleucine + 32 L-lysine + 29 L-proline + 12 L-histidine + 33 L-phenylalanine + 26 L-tyrosine in the cytoplasm. r_KLMA_30349_subunit_degradation, no gene assigned.
- KLMA_30349_OG_M1_M9_misf -> KLMA_30349_OG_M1_M9_misf2 in the endoplasmic reticulum. KLMA 30349 OG M1 M9 cycle accumulation, no gene assigned.
- GDP-alpha-D-mannose[Golgi] + KLMA 30349 OG M1 M8[Golgi] -> GDP[Golgi] + KLMA 30349 OG M1 M8 GNG G1[Golgi] in the Golgi. KLMA 30349 OG M1 M8 GLNG Golgi N linked glycosylation I sec Och1p complex, no gene assigned.
- GDP-alpha-D-mannose[Golgi] + KLMA 30349 OG M1 M8 GNG G1[Golgi] -> GDP[Golgi] + KLMA 30349 OG M1 M8 GNG G2[Golgi] in the Golgi. KLMA 30349 OG M1 M8 GLNG Golgi N linked glycosylation II sec MPOLI complex, no gene assigned.
- 7.8 GDP-alpha-D-mannose[Golgi] + KLMA 30349 OG M1 M8 GNG G2[Golgi] -> 7.8 GDP[Golgi] + KLMA 30349 OG M1 M8 GNG G3[Golgi] in the Golgi. KLMA 30349 OG M1 M8 GLNG Golgi N linked glycosylation III sec MPoLII complex, no gene assigned.
- GDP-alpha-D-mannose[Golgi] + KLMA 30349 OG M1 M8 GNG G3[Golgi] -> GDP[Golgi] + KLMA 30349 OG M1 M8 GNG G4[Golgi] in the Golgi. KLMA 30349 OG M1 M8 GLNG Golgi N linked glycosylation II sec Mnn1p Mnn2p Mnn5p complex, no gene assigned.
- 6 GDP-alpha-D-mannose[Golgi] + KLMA 30349 OG M1 M8 GNG G4[Golgi] -> 6 GDP[Golgi] + KLMA 30349 OG M1 M8 GNG G4 GOG G1[Golgi] in the Golgi. KLMA 30349 OG M1 M8 GNG G4 GLOG Golgi O linked manosylation I sec Kre2p ktr1p ktr3p complex, no gene assigned.
- 4 GDP-alpha-D-mannose[Golgi] + KLMA 30349 OG M1 M8 GNG G4 GOG G1[Golgi] -> 4 GDP[Golgi] + KLMA 30349 OG M1 M8 GNG G4 GOG G2[Golgi] in the Golgi. KLMA 30349 OG M1 M8 GNG G4 GLOG Golgi O linked manosylation II sec Mnn1p complex, no gene assigned.
- KLMA 30349 OG M1 M8 GNG G4 GOG G2[Golgi] -> KLMA 30349 OG M1 M8 GNG G4 GOG G2 mature[Golgi] in the Golgi. KLMA_30349_OG_M1_M8_GNG_G4_GOG_G2 Mature, no gene assigned.
- KLMA 30349 OG M1 M8 GNG G4 GOG G2 mature[Golgi] -> KLMA 30349 folding[Golgi] in the Golgi. KLMA 30349 OG M1 M8 GNG G4 GOG G2 mature transportFromGolgiToOthercompartment, no gene assigned.
- KLMA_30352_misf -> KLMA_30352_misf_G1 in the endoplasmic reticulum. KLMA_30352_ERAD2B, no gene assigned.
- KLMA_30352_misf_G1 -> KLMA_30352_misf_G2 in the endoplasmic reticulum. KLMA_30352_ER no real function3, no gene assigned.
- KLMA_30352_misf_G2 -> KLMA_30352_misf_G3 in the endoplasmic reticulum. KLMA_30352_ER no real function4, no gene assigned.
- KLMA_30352_misf_G3 -> KLMA_30352_misf_G4 in the endoplasmic reticulum. KLMA 30352 GPImisfoldII, no gene assigned.
- KLMA_30352_misf_G4 -> KLMA_30352_misf_G5 in the endoplasmic reticulum. KLMA_30352_Survaliancecplx formation of misfoled protein_Yos9p_Hrd3p_Hrd1p_Usa1p_Der1p, no gene assigned.
- KLMA 30352 misf G6 -> KLMA 30352 misfolding in the cytoplasm. KLMA 30352 ERAD sec Dsk2p Rad23p Uba1p complex, no gene assigned.
- KLMA 30352 misfolding -> KLMA 30352 subunit in the cytoplasm. KLMA_30352_degradation_misfolding_c, no gene assigned.
- 1075 ATP + 1075 H2O + KLMA 30352 subunit -> 1075 H+ + 1075 ADP + 1075 phosphate + 55 L-glycine + 89 L-serine + 30 L-glutamate + 20 L-glutamine + 43 L-aspartate + 41 L-alanine + 57 L-asparagine + 45 L-arginine + 39 L-threonine + 15 L-cysteine + 8 L-tryptophan + 18 L-methionine + 77 L-leucine + 53 L-valine + 75 L-isoleucine + 34 L-lysine + 27 L-proline + 9 L-histidine + 57 L-phenylalanine + 36 L-tyrosine in the cytoplasm. r_KLMA_30352_subunit_degradation, no gene assigned.
- KLMA_30352_misf -> KLMA_30352_misf2 in the endoplasmic reticulum. KLMA_30352_cycle_accumulation, no gene assigned.
- KLMA_30352[Golgi] -> KLMA 30352 mature[Golgi] in the Golgi. KLMA_30352 Mature, no gene assigned.
- KLMA_30357_M9_misf -> KLMA_30357_M9_misf_G1 in the endoplasmic reticulum. KLMA 30357 M9 ERAD2B, no gene assigned.
- KLMA_30357_M9_misf_G3 -> KLMA_30357_M9_misf_G4 in the endoplasmic reticulum. KLMA 30357 M9 GPImisfoldII, no gene assigned.
- KLMA_30357_M9_misf_G4 -> KLMA_30357_M9_misf_G5 in the endoplasmic reticulum. KLMA 30357 M9 sec Cue1p Ubc6p Ubc7p Hrd1p Hrd3p Der1p complex, no gene assigned.
- KLMA_30357_M9_misf_G4 -> KLMA_30357_M9_misf_G5 in the endoplasmic reticulum. KLMA 30357 M9 ERADM2 sec Cue1p Ubc6p Ubc7p Doa10p complex, no gene assigned.
- KLMA 30357 misfolding -> KLMA 30357 subunit in the cytoplasm. KLMA_30357_degradation_misfolding_c, no gene assigned.
- 422 ATP + 422 H2O + KLMA 30357 subunit -> 422 H+ + 422 ADP + 422 phosphate + 22 L-glycine + 30 L-serine + 15 L-glutamate + 7 L-glutamine + 9 L-aspartate + 29 L-alanine + 16 L-asparagine + 13 L-arginine + 21 L-threonine + 3 L-cysteine + 3 L-tryptophan + 5 L-methionine + 36 L-leucine + 23 L-valine + 24 L-isoleucine + 29 L-lysine + 11 L-proline + 4 L-histidine + 15 L-phenylalanine + 11 L-tyrosine in the cytoplasm. r_KLMA_30357_subunit_degradation, no gene assigned.
- KLMA_30357_M9_misf -> KLMA_30357_M9_misf2 in the endoplasmic reticulum. KLMA 30357 M9 cycle accumulation, no gene assigned.
- GDP-alpha-D-mannose[Golgi] + KLMA 30357 M8[Golgi] -> GDP[Golgi] + KLMA 30357 M8 GNG G1[Golgi] in the Golgi. KLMA 30357 M8 GLNG Golgi N linked glycosylation I sec Och1p complex, no gene assigned.
- GDP-alpha-D-mannose[Golgi] + KLMA 30357 M8 GNG G1[Golgi] -> GDP[Golgi] + KLMA 30357 M8 GNG G2[Golgi] in the Golgi. KLMA 30357 M8 GLNG Golgi N linked glycosylation II sec MPOLI complex, no gene assigned.
- 7.8 GDP-alpha-D-mannose[Golgi] + KLMA 30357 M8 GNG G2[Golgi] -> 7.8 GDP[Golgi] + KLMA 30357 M8 GNG G3[Golgi] in the Golgi. KLMA 30357 M8 GLNG Golgi N linked glycosylation III sec MPoLII complex, no gene assigned.
- GDP-alpha-D-mannose[Golgi] + KLMA 30357 M8 GNG G3[Golgi] -> GDP[Golgi] + KLMA 30357 M8 GNG G4[Golgi] in the Golgi. KLMA 30357 M8 GLNG Golgi N linked glycosylation II sec Mnn1p Mnn2p Mnn5p complex, no gene assigned.
- KLMA 30357 M8 GNG G4[Golgi] -> KLMA 30357 M8 GNG G4 mature[Golgi] in the Golgi. KLMA_30357_M8_GNG_G4 Mature, no gene assigned.
- KLMA_30378_OG_M1_M9_misf -> KLMA_30378_OG_M1_M9_misf_G1 in the endoplasmic reticulum. KLMA 30378 OG M1 M9 ERAD2B, no gene assigned.
- KLMA_30378_OG_M1_M9_misf_G3 -> KLMA_30378_OG_M1_M9_misf_G4 in the endoplasmic reticulum. KLMA 30378 OG M1 M9 GPImisfoldII, no gene assigned.
- KLMA_30378_OG_M1_M9_misf_G4 -> KLMA_30378_OG_M1_M9_misf_G5 in the endoplasmic reticulum. KLMA_30378_OG_M1_M9_Survaliancecplx formation of misfoled protein_Yos9p_Hrd3p_Hrd1p_Usa1p_Der1p, no gene assigned.
- KLMA 30378 misfolding -> KLMA 30378 subunit in the cytoplasm. KLMA_30378_degradation_misfolding_c, no gene assigned.
- 967 ATP + 967 H2O + KLMA 30378 subunit -> 967 H+ + 967 ADP + 967 phosphate + 47 L-glycine + 65 L-serine + 33 L-glutamate + 13 L-glutamine + 41 L-aspartate + 61 L-alanine + 21 L-asparagine + 28 L-arginine + 40 L-threonine + 4 L-cysteine + 20 L-tryptophan + 20 L-methionine + 67 L-leucine + 53 L-valine + 56 L-isoleucine + 40 L-lysine + 26 L-proline + 13 L-histidine + 55 L-phenylalanine + 42 L-tyrosine in the cytoplasm. r_KLMA_30378_subunit_degradation, no gene assigned.
- KLMA_30378_OG_M1_M9_misf -> KLMA_30378_OG_M1_M9_misf2 in the endoplasmic reticulum. KLMA 30378 OG M1 M9 cycle accumulation, no gene assigned.
- 2 GDP-alpha-D-mannose[Golgi] + KLMA 30378 OG M1 M8[Golgi] -> 2 GDP[Golgi] + KLMA 30378 OG M1 M8 GNG G1[Golgi] in the Golgi. KLMA 30378 OG M1 M8 GLNG Golgi N linked glycosylation I sec Och1p complex, no gene assigned.
- 2 GDP-alpha-D-mannose[Golgi] + KLMA 30378 OG M1 M8 GNG G1[Golgi] -> 2 GDP[Golgi] + KLMA 30378 OG M1 M8 GNG G2[Golgi] in the Golgi. KLMA 30378 OG M1 M8 GLNG Golgi N linked glycosylation II sec MPOLI complex, no gene assigned.
- 15.6 GDP-alpha-D-mannose[Golgi] + KLMA 30378 OG M1 M8 GNG G2[Golgi] -> 15.6 GDP[Golgi] + KLMA 30378 OG M1 M8 GNG G3[Golgi] in the Golgi. KLMA 30378 OG M1 M8 GLNG Golgi N linked glycosylation III sec MPoLII complex, no gene assigned.
- 2 GDP-alpha-D-mannose[Golgi] + KLMA 30378 OG M1 M8 GNG G3[Golgi] -> 2 GDP[Golgi] + KLMA 30378 OG M1 M8 GNG G4[Golgi] in the Golgi. KLMA 30378 OG M1 M8 GLNG Golgi N linked glycosylation II sec Mnn1p Mnn2p Mnn5p complex, no gene assigned.
- 3 GDP-alpha-D-mannose[Golgi] + KLMA 30378 OG M1 M8 GNG G4[Golgi] -> 3 GDP[Golgi] + KLMA 30378 OG M1 M8 GNG G4 GOG G1[Golgi] in the Golgi. KLMA 30378 OG M1 M8 GNG G4 GLOG Golgi O linked manosylation I sec Kre2p ktr1p ktr3p complex, no gene assigned.
- 2 GDP-alpha-D-mannose[Golgi] + KLMA 30378 OG M1 M8 GNG G4 GOG G1[Golgi] -> 2 GDP[Golgi] + KLMA 30378 OG M1 M8 GNG G4 GOG G2[Golgi] in the Golgi. KLMA 30378 OG M1 M8 GNG G4 GLOG Golgi O linked manosylation II sec Mnn1p complex, no gene assigned.
- KLMA 30378 OG M1 M8 GNG G4 GOG G2[Golgi] -> KLMA 30378 OG M1 M8 GNG G4 GOG G2 mature[Golgi] in the Golgi. KLMA_30378_OG_M1_M8_GNG_G4_GOG_G2 Mature, no gene assigned.
- KLMA_30412_misf -> KLMA_30412_misf_G1 in the endoplasmic reticulum. KLMA_30412_ERAD2B, no gene assigned.
- KLMA_30412_misf_G1 -> KLMA_30412_misf_G2 in the endoplasmic reticulum. KLMA_30412_ER no real function3, no gene assigned.
- KLMA_30412_misf_G2 -> KLMA_30412_misf_G3 in the endoplasmic reticulum. KLMA_30412_ER no real function4, no gene assigned.
- KLMA_30412_misf_G3 -> KLMA_30412_misf_G4 in the endoplasmic reticulum. KLMA 30412 GPImisfoldII, no gene assigned.
- KLMA_30412_misf_G4 -> KLMA_30412_misf_G5 in the endoplasmic reticulum. KLMA_30412_Survaliancecplx formation of misfoled protein_Yos9p_Hrd3p_Hrd1p_Usa1p_Der1p, no gene assigned.
- KLMA 30412 misf G6 -> KLMA 30412 misfolding in the cytoplasm. KLMA 30412 ERAD sec Dsk2p Rad23p Uba1p complex, no gene assigned.
- KLMA 30412 misfolding -> KLMA 30412 subunit in the cytoplasm. KLMA_30412_degradation_misfolding_c, no gene assigned.
- 356 ATP + 356 H2O + KLMA 30412 subunit -> 356 H+ + 356 ADP + 356 phosphate + 14 L-glycine + 27 L-serine + 11 L-glutamate + 5 L-glutamine + 13 L-aspartate + 14 L-alanine + 9 L-asparagine + 14 L-arginine + 16 L-threonine + 3 L-cysteine + 7 L-tryptophan + 3 L-methionine + 41 L-leucine + 17 L-valine + 20 L-isoleucine + 5 L-lysine + 15 L-proline + 8 L-histidine + 19 L-phenylalanine + 14 L-tyrosine in the cytoplasm. r_KLMA_30412_subunit_degradation, no gene assigned.
- KLMA_30412_misf -> KLMA_30412_misf2 in the endoplasmic reticulum. KLMA_30412_cycle_accumulation, no gene assigned.
- KLMA_30412[Golgi] -> KLMA 30412 mature[Golgi] in the Golgi. KLMA_30412 Mature, no gene assigned.
- KLMA_30418_misf -> KLMA_30418_misf_G1 in the endoplasmic reticulum. KLMA_30418_ERAD2B, no gene assigned.
- KLMA_30418_misf_G1 -> KLMA_30418_misf_G2 in the endoplasmic reticulum. KLMA_30418_ER no real function3, no gene assigned.
- KLMA_30418_misf_G2 -> KLMA_30418_misf_G3 in the endoplasmic reticulum. KLMA_30418_ER no real function4, no gene assigned.
- KLMA_30418_misf_G3 -> KLMA_30418_misf_G4 in the endoplasmic reticulum. KLMA 30418 GPImisfoldII, no gene assigned.
- KLMA_30418_misf_G4 -> KLMA_30418_misf_G5 in the endoplasmic reticulum. KLMA_30418_Survaliancecplx formation of misfoled protein_Yos9p_Hrd3p_Hrd1p_Usa1p_Der1p, no gene assigned.
- KLMA 30418 misf G6 -> KLMA 30418 misfolding in the cytoplasm. KLMA 30418 ERAD sec Dsk2p Rad23p Uba1p complex, no gene assigned.
- KLMA 30418 misfolding -> KLMA 30418 subunit in the cytoplasm. KLMA_30418_degradation_misfolding_c, no gene assigned.
- 676 ATP + 676 H2O + KLMA 30418 subunit -> 676 H+ + 676 ADP + 676 phosphate + 28 L-glycine + 33 L-serine + 20 L-glutamate + 30 L-glutamine + 29 L-aspartate + 38 L-alanine + 21 L-asparagine + 24 L-arginine + 34 L-threonine + 7 L-cysteine + 12 L-tryptophan + 10 L-methionine + 48 L-leucine + 38 L-valine + 38 L-isoleucine + 26 L-lysine + 18 L-proline + 22 L-histidine + 26 L-phenylalanine + 19 L-tyrosine in the cytoplasm. r_KLMA_30418_subunit_degradation, no gene assigned.
- KLMA_30418_misf -> KLMA_30418_misf2 in the endoplasmic reticulum. KLMA_30418_cycle_accumulation, no gene assigned.
- KLMA_30418[Golgi] -> KLMA 30418 mature[Golgi] in the Golgi. KLMA_30418 Mature, no gene assigned.
- KLMA_30421_misf -> KLMA_30421_misf_G1 in the endoplasmic reticulum. KLMA_30421_ERAD2B, no gene assigned.
- KLMA_30421_misf_G1 -> KLMA_30421_misf_G2 in the endoplasmic reticulum. KLMA_30421_ER no real function3, no gene assigned.
- KLMA_30421_misf_G2 -> KLMA_30421_misf_G3 in the endoplasmic reticulum. KLMA_30421_ER no real function4, no gene assigned.
- KLMA_30421_misf_G3 -> KLMA_30421_misf_G4 in the endoplasmic reticulum. KLMA 30421 GPImisfoldII, no gene assigned.
- KLMA_30421_misf_G4 -> KLMA_30421_misf_G5 in the endoplasmic reticulum. KLMA 30421 sec Cue1p Ubc6p Ubc7p Hrd1p Hrd3p Der1p complex, no gene assigned.
- KLMA_30421_misf_G4 -> KLMA_30421_misf_G5 in the endoplasmic reticulum. KLMA_30421_ERADM2_sec_Cue1p_Ubc6p_Ubc7p_Doa10p_complex, no gene assigned.
- KLMA 30421 misf G6 -> KLMA 30421 misfolding in the cytoplasm. KLMA 30421 ERAD sec Dsk2p Rad23p Uba1p complex, no gene assigned.
- KLMA 30421 misfolding -> KLMA 30421 subunit in the cytoplasm. KLMA_30421_degradation_misfolding_c, no gene assigned.
- 832 ATP + 832 H2O + KLMA 30421 subunit -> 832 H+ + 832 ADP + 832 phosphate + 48 L-glycine + 53 L-serine + 34 L-glutamate + 27 L-glutamine + 25 L-aspartate + 49 L-alanine + 41 L-asparagine + 18 L-arginine + 27 L-threonine + 13 L-cysteine + 8 L-tryptophan + 14 L-methionine + 60 L-leucine + 60 L-valine + 35 L-isoleucine + 37 L-lysine + 28 L-proline + 11 L-histidine + 30 L-phenylalanine + 23 L-tyrosine in the cytoplasm. r_KLMA_30421_subunit_degradation, no gene assigned.
- KLMA_30421_misf -> KLMA_30421_misf2 in the endoplasmic reticulum. KLMA_30421_cycle_accumulation, no gene assigned.
- KLMA_30421[Golgi] -> KLMA 30421 mature[Golgi] in the Golgi. KLMA_30421 Mature, no gene assigned.
- KLMA_30421_mature -> KLMA_30421_folding in the endoplasmic reticulum. KLMA_30421_mature_GLER3_final demand, no gene assigned.
- KLMA 30424 peptide -> KLMA 30424 folding in the mitochondrion. KLMA_30424 folding into m, no gene assigned.
- KLMA 30424 folding -> KLMA 30424 misfolding in the mitochondrion. KLMA_30424 Misfolding, no gene assigned.
- KLMA 30424 misfolding -> KLMA 30424 subunit in the mitochondrion. KLMA_30424 Misfolding, no gene assigned.
- KLMA_30426_misf -> KLMA_30426_misf_G1 in the endoplasmic reticulum. KLMA_30426_ERAD2B, no gene assigned.
- KLMA_30426_misf_G1 -> KLMA_30426_misf_G2 in the endoplasmic reticulum. KLMA_30426_ER no real function3, no gene assigned.
- KLMA_30426_misf_G2 -> KLMA_30426_misf_G3 in the endoplasmic reticulum. KLMA_30426_ER no real function4, no gene assigned.
- KLMA_30426_misf_G3 -> KLMA_30426_misf_G4 in the endoplasmic reticulum. KLMA 30426 GPImisfoldII, no gene assigned.
- KLMA_30426_misf_G4 -> KLMA_30426_misf_G5 in the endoplasmic reticulum. KLMA 30426 sec Cue1p Ubc6p Ubc7p Hrd1p Hrd3p Der1p complex, no gene assigned.
- KLMA_30426_misf_G4 -> KLMA_30426_misf_G5 in the endoplasmic reticulum. KLMA_30426_ERADM2_sec_Cue1p_Ubc6p_Ubc7p_Doa10p_complex, no gene assigned.
- KLMA 30426 misf G6 -> KLMA 30426 misfolding in the cytoplasm. KLMA 30426 ERAD sec Dsk2p Rad23p Uba1p complex, no gene assigned.
- KLMA 30426 misfolding -> KLMA 30426 subunit in the cytoplasm. KLMA_30426_degradation_misfolding_c, no gene assigned.
- 751 ATP + 751 H2O + KLMA 30426 subunit -> 751 H+ + 751 ADP + 751 phosphate + 49 L-glycine + 46 L-serine + 32 L-glutamate + 17 L-glutamine + 29 L-aspartate + 31 L-alanine + 14 L-asparagine + 17 L-arginine + 30 L-threonine + 11 L-cysteine + 6 L-tryptophan + 12 L-methionine + 64 L-leucine + 39 L-valine + 36 L-isoleucine + 48 L-lysine + 26 L-proline + 15 L-histidine + 28 L-phenylalanine + 29 L-tyrosine in the cytoplasm. r_KLMA_30426_subunit_degradation, no gene assigned.
- KLMA_30426_misf -> KLMA_30426_misf2 in the endoplasmic reticulum. KLMA_30426_cycle_accumulation, no gene assigned.
- KLMA_30426[Golgi] -> KLMA 30426 mature[Golgi] in the Golgi. KLMA_30426 Mature, no gene assigned.
- KLMA_30426_mature -> KLMA_30426_folding in the endoplasmic reticulum. KLMA_30426_mature_GLER3_final demand, no gene assigned.
- KLMA_30430_M9_misf -> KLMA_30430_M9_misf_G1 in the endoplasmic reticulum. KLMA 30430 M9 ERAD2B, no gene assigned.
- KLMA_30430_M9_misf_G3 -> KLMA_30430_M9_misf_G4 in the endoplasmic reticulum. KLMA 30430 M9 GPImisfoldII, no gene assigned.
- KLMA_30430_M9_misf_G4 -> KLMA_30430_M9_misf_G5 in the endoplasmic reticulum. KLMA 30430 M9 sec Cue1p Ubc6p Ubc7p Hrd1p Hrd3p Der1p complex, no gene assigned.
- KLMA_30430_M9_misf_G4 -> KLMA_30430_M9_misf_G5 in the endoplasmic reticulum. KLMA 30430 M9 ERADM2 sec Cue1p Ubc6p Ubc7p Doa10p complex, no gene assigned.
- KLMA 30430 misfolding -> KLMA 30430 subunit in the cytoplasm. KLMA_30430_degradation_misfolding_c, no gene assigned.
- 413 ATP + 413 H2O + KLMA 30430 subunit -> 413 H+ + 413 ADP + 413 phosphate + 12 L-glycine + 16 L-serine + 20 L-glutamate + 12 L-glutamine + 14 L-aspartate + 14 L-alanine + 8 L-asparagine + 15 L-arginine + 21 L-threonine + 5 L-cysteine + 8 L-tryptophan + 7 L-methionine + 34 L-leucine + 25 L-valine + 15 L-isoleucine + 24 L-lysine + 13 L-proline + 15 L-histidine + 25 L-phenylalanine + 16 L-tyrosine in the cytoplasm. r_KLMA_30430_subunit_degradation, no gene assigned.
- KLMA_30430_M9_misf -> KLMA_30430_M9_misf2 in the endoplasmic reticulum. KLMA 30430 M9 cycle accumulation, no gene assigned.
- GDP-alpha-D-mannose[Golgi] + KLMA 30430 M8[Golgi] -> GDP[Golgi] + KLMA 30430 M8 GNG G1[Golgi] in the Golgi. KLMA 30430 M8 GLNG Golgi N linked glycosylation I sec Och1p complex, no gene assigned.
- GDP-alpha-D-mannose[Golgi] + KLMA 30430 M8 GNG G1[Golgi] -> GDP[Golgi] + KLMA 30430 M8 GNG G2[Golgi] in the Golgi. KLMA 30430 M8 GLNG Golgi N linked glycosylation II sec MPOLI complex, no gene assigned.
- 7.8 GDP-alpha-D-mannose[Golgi] + KLMA 30430 M8 GNG G2[Golgi] -> 7.8 GDP[Golgi] + KLMA 30430 M8 GNG G3[Golgi] in the Golgi. KLMA 30430 M8 GLNG Golgi N linked glycosylation III sec MPoLII complex, no gene assigned.
- GDP-alpha-D-mannose[Golgi] + KLMA 30430 M8 GNG G3[Golgi] -> GDP[Golgi] + KLMA 30430 M8 GNG G4[Golgi] in the Golgi. KLMA 30430 M8 GLNG Golgi N linked glycosylation II sec Mnn1p Mnn2p Mnn5p complex, no gene assigned.
- KLMA 30430 M8 GNG G4[Golgi] -> KLMA 30430 M8 GNG G4 mature[Golgi] in the Golgi. KLMA_30430_M8_GNG_G4 Mature, no gene assigned.
- KLMA_30430_mature -> KLMA_30430_folding in the endoplasmic reticulum. KLMA_30430_M8_GNG_G4_mature_GLER3_final demand, no gene assigned.
- KLMA_30456_OG_M1_misf -> KLMA_30456_OG_M1_misf_G1 in the endoplasmic reticulum. KLMA 30456 OG M1 ERAD2B, no gene assigned.
- KLMA_30456_OG_M1_misf_G1 -> KLMA_30456_OG_M1_misf_G2 in the endoplasmic reticulum. KLMA_30456_OG_M1_ER no real function3, no gene assigned.
- KLMA_30456_OG_M1_misf_G2 -> KLMA_30456_OG_M1_misf_G3 in the endoplasmic reticulum. KLMA_30456_OG_M1_ER no real function4, no gene assigned.
- KLMA_30456_OG_M1_misf_G3 -> KLMA_30456_OG_M1_misf_G4 in the endoplasmic reticulum. KLMA 30456 OG M1 GPImisfoldII, no gene assigned.
- KLMA_30456_OG_M1_misf_G4 -> KLMA_30456_OG_M1_misf_G5 in the endoplasmic reticulum. KLMA 30456 OG M1 sec Cue1p Ubc6p Ubc7p Hrd1p Hrd3p Der1p complex, no gene assigned.
- KLMA_30456_OG_M1_misf_G4 -> KLMA_30456_OG_M1_misf_G5 in the endoplasmic reticulum. KLMA 30456 OG M1 ERADM2 sec Cue1p Ubc6p Ubc7p Doa10p complex, no gene assigned.
- KLMA 30456 misfolding -> KLMA 30456 subunit in the cytoplasm. KLMA_30456_degradation_misfolding_c, no gene assigned.
- 847 ATP + 847 H2O + KLMA 30456 subunit -> 847 H+ + 847 ADP + 847 phosphate + 19 L-glycine + 61 L-serine + 56 L-glutamate + 22 L-glutamine + 55 L-aspartate + 37 L-alanine + 15 L-asparagine + 21 L-arginine + 34 L-threonine + 4 L-cysteine + 7 L-tryptophan + 7 L-methionine + 59 L-leucine + 51 L-valine + 40 L-isoleucine + 59 L-lysine + 38 L-proline + 17 L-histidine + 27 L-phenylalanine + 24 L-tyrosine in the cytoplasm. r_KLMA_30456_subunit_degradation, no gene assigned.
- KLMA_30456_OG_M1_misf -> KLMA_30456_OG_M1_misf2 in the endoplasmic reticulum. KLMA 30456 OG M1 cycle accumulation, no gene assigned.
- 12 GDP-alpha-D-mannose[Golgi] + KLMA 30456 OG M1[Golgi] -> 12 GDP[Golgi] + KLMA 30456 OG M1 GOG G1[Golgi] in the Golgi. KLMA 30456 OG M1 GLOG Golgi O linked manosylation I sec Kre2p ktr1p ktr3p complex, no gene assigned.
- 8 GDP-alpha-D-mannose[Golgi] + KLMA 30456 OG M1 GOG G1[Golgi] -> 8 GDP[Golgi] + KLMA 30456 OG M1 GOG G2[Golgi] in the Golgi. KLMA 30456 OG M1 GLOG Golgi O linked manosylation II sec Mnn1p complex, no gene assigned.
- KLMA 30456 OG M1 GOG G2[Golgi] -> KLMA 30456 OG M1 GOG G2 mature[Golgi] in the Golgi. KLMA_30456_OG_M1_GOG_G2 Mature, no gene assigned.
- KLMA_30456_mature -> KLMA_30456_folding in the endoplasmic reticulum. KLMA_30456_OG_M1_GOG_G2_mature_GLER3_final demand, no gene assigned.
- KLMA_30461_misf -> KLMA_30461_misf_G1 in the endoplasmic reticulum. KLMA_30461_ERAD2B, no gene assigned.
- KLMA_30461_misf_G1 -> KLMA_30461_misf_G2 in the endoplasmic reticulum. KLMA_30461_ER no real function3, no gene assigned.
- KLMA_30461_misf_G2 -> KLMA_30461_misf_G3 in the endoplasmic reticulum. KLMA_30461_ER no real function4, no gene assigned.
- KLMA_30461_misf_G3 -> KLMA_30461_misf_G4 in the endoplasmic reticulum. KLMA 30461 GPImisfoldII, no gene assigned.
- KLMA_30461_misf_G4 -> KLMA_30461_misf_G5 in the endoplasmic reticulum. KLMA 30461 sec Cue1p Ubc6p Ubc7p Hrd1p Hrd3p Der1p complex, no gene assigned.
- KLMA_30461_misf_G4 -> KLMA_30461_misf_G5 in the endoplasmic reticulum. KLMA_30461_ERADM2_sec_Cue1p_Ubc6p_Ubc7p_Doa10p_complex, no gene assigned.
- KLMA 30461 misf G6 -> KLMA 30461 misfolding in the cytoplasm. KLMA 30461 ERAD sec Dsk2p Rad23p Uba1p complex, no gene assigned.
- KLMA 30461 misfolding -> KLMA 30461 subunit in the cytoplasm. KLMA_30461_degradation_misfolding_c, no gene assigned.
- 583 ATP + 583 H2O + KLMA 30461 subunit -> 583 H+ + 583 ADP + 583 phosphate + 25 L-glycine + 28 L-serine + 22 L-glutamate + 13 L-glutamine + 20 L-aspartate + 28 L-alanine + 21 L-asparagine + 23 L-arginine + 29 L-threonine + 9 L-cysteine + 4 L-tryptophan + 15 L-methionine + 42 L-leucine + 45 L-valine + 33 L-isoleucine + 23 L-lysine + 13 L-proline + 17 L-histidine + 19 L-phenylalanine + 21 L-tyrosine in the cytoplasm. r_KLMA_30461_subunit_degradation, no gene assigned.
- KLMA_30461_misf -> KLMA_30461_misf2 in the endoplasmic reticulum. KLMA_30461_cycle_accumulation, no gene assigned.
- KLMA_30461[Golgi] -> KLMA 30461 mature[Golgi] in the Golgi. KLMA_30461 Mature, no gene assigned.
- KLMA_30461_mature -> KLMA_30461_folding in the endoplasmic reticulum. KLMA_30461_mature_GLER3_final demand, no gene assigned.
- KLMA_30468_misf -> KLMA_30468_misf_G1 in the endoplasmic reticulum. KLMA_30468_ERAD2B, no gene assigned.
- KLMA_30468_misf_G1 -> KLMA_30468_misf_G2 in the endoplasmic reticulum. KLMA_30468_ER no real function3, no gene assigned.
- KLMA_30468_misf_G2 -> KLMA_30468_misf_G3 in the endoplasmic reticulum. KLMA_30468_ER no real function4, no gene assigned.